Path2Models BMID000000141662: Aminoacyl-tRNA biosynthesis
Organism: Lactococcus lactis subsp. lactis (strain KF147)
24 reactions and 25 genes.
The model assigns no subsystems; reactions are grouped by the KEGG pathway of their KEGG reaction, so a group may be only a fragment of its pathway. Arrows are two-way because the pipeline did not curate directions.

reaction | equation | compartment | EC | gene rule | PMID
MNXR55425_i: 10-Formyltetrahydrofolate:L-methionyl-tRNA N-formyltransferase | (6S)-5,6,7,8-tetrahydrofolate + N-formylmethionyl-tRNA(fMet) <=> 10-formyltetrahydrofolate(2-) + Met-tRNA(Met) | intracellular | 2.1.2.9 | LLKF_2086 | -
MNXR48613_i: L-Methionine:tRNAMet ligase (AMP-forming) | H(+) + diphosphate(3-) + AMP + Met-tRNA(Met) <=> ATP + L-methionine zwitterion + tRNA(Met) | intracellular | 6.1.1.10 | LLKF_0812 | -
MNXR55176_i: L-Cysteine:tRNA(Cys) ligase (AMP-forming) | H(+) + ATP + L-cysteine zwitterion + tRNA(Cys) <=> diphosphate(3-) + AMP + L-cysteinyl-tRNA(Cys) | intracellular | 6.1.1.16 | LLKF_2044 | -
MNXR48610_i: L-Isoleucine:tRNA(Ile) ligase (AMP-forming) | H(+) + diphosphate(3-) + AMP + L-isoleucyl-tRNA(Ile) <=> L-isoleucine zwitterion + ATP + tRNA(Ile) | intracellular | 6.1.1.5 | LLKF_2056 | -
MNXR48605_i: L-Asparagine:tRNA(Asn) ligase (AMP-forming) | H(+) + diphosphate(3-) + AMP + Asn-tRNA(Asn) <=> L-asparagine zwitterion + ATP + tRNA(Asn) | intracellular | 6.1.1.22 | LLKF_2020 | -
MNXR48609_i: L-Histidine:tRNA(His) ligase (AMP-forming) | H(+) + diphosphate(3-) + AMP + L-histidyl-tRNA(His) <=> L-histidine zwitterion + ATP + tRNA(His) | intracellular | 6.1.1.21 | LLKF_2146 | -
MNXR48614_i: L-Phenylalanine:tRNA(Ala) ligase (AMP-forming) | H(+) + diphosphate(3-) + AMP + L-phenylalanyl-tRNA(Phe) <=> ATP + tRNA(Phe) + L-phenylalanine | intracellular | 6.1.1.20 | LLKF_2123 or LLKF_2124 | -
MNXR48603_i: L-Arginine:tRNA(Arg) ligase (AMP-forming) | 2 H(+) + diphosphate(3-) + AMP + Arg-tRNA(Arg) <=> ATP + L-argininium(1+) + tRNA(Arg) | intracellular | 6.1.1.19 | LLKF_2224 | -
MNXR48608_i: glycine:tRNA(Gly) ligase (AMP-forming) | H(+) + diphosphate(3-) + AMP + glycyl-tRNA(Gly) <=> glycine + ATP + tRNA(Gly) | intracellular | 6.1.1.14 | LLKF_1122 or LLKF_1123 | -
MNXR55086_i: L-Aspartate:tRNA(Asp) ligase (AMP-forming) | ATP + L-aspartate(1-) + tRNA(Asp) <=> diphosphate(3-) + AMP + L-aspartyl-tRNA(Asn) | intracellular | 6.1.1.12, 6.1.1.23 | LLKF_2144 | -
MNXR36000_i: Asp-tRNA(Asn):L-glutamine amido-ligase (ADP-forming) | H2O + ATP + L-glutamine zwitterion + L-aspartyl-tRNA(Asn) <=> 2 H(+) + ADP + L-glutamate + Asn-tRNA(Asn) + phosphate | intracellular | 6.3.5.6 | LLKF_0155 or LLKF_0156 or LLKF_0158 | -
MNXR59559_i: Glu-tRNA(Gln):L-glutamine amido-ligase(ADP-forming) | H2O + ATP + L-glutamine zwitterion + L-glutamyl-tRNA(Glu) <=> 2 H(+) + ADP + L-glutamate + Gln-tRNA(Gln) + phosphate | intracellular | 6.3.5.7 | LLKF_0155 or LLKF_0156 or LLKF_0158 | -
MNXR59509_i: L-Glutamate:tRNA(Gln) ligase (AMP-forming) | H(+) + ATP + tRNA(Gln) + L-glutamate <=> diphosphate(3-) + AMP + L-glutamyl-tRNA(Glu) | intracellular | 6.1.1.24 | LLKF_2299 | -
MNXR48752_i: L-glutamate:tRNA(Glu) ligase (AMP-forming) | ATP + L-glutamate + tRNA(Glu) <=> diphosphate(3-) + AMP + L-glutamyl-tRNA(Glu) | intracellular | 6.1.1.17, 6.1.1.24 | LLKF_2299 | -
MNXR48615_i: L-Serine:tRNA(Ser) ligase (AMP-forming) | H(+) + diphosphate(3-) + AMP + L-seryl-tRNA(Ser) <=> ATP + L-serine + tRNA(Ser) | intracellular | 6.1.1.11 | LLKF_1874 | -
MNXR60695_i: L-serine:tRNASec ligase (AMP-forming) | H(+) + ATP + L-serine + tRNA(Sec) <=> diphosphate(3-) + AMP + L-seryl-tRNA(Sec) | intracellular | 6.1.1.11 | LLKF_1874 | -
MNXR50045_i: L-Valine:tRNAVal ligase (AMP-forming) | H(+) + diphosphate(3-) + AMP + L-valyl-tRNA(Val) <=> L-valine zwitterion + ATP + tRNA(Val) | intracellular | 6.1.1.9 | LLKF_2419 | -
MNXR39686_i: L-Alanine:tRNA(Ala) ligase (AMP-forming) | H(+) + diphosphate(3-) + AMP + Ala-tRNA(Ala) <=> ATP + L-alanine zwitterion + tRNA(Ala) | intracellular | 6.1.1.7 | LLKF_1895 | -
MNXR55679_i: L-Lysine:tRNALys ligase (AMP-forming) | H(+) + ATP + L-lysinium(1+) + MNXM95609 <=> diphosphate(3-) + AMP + L-lysyl-tRNA(Lys) | intracellular | 6.1.1.6 | LLKF_0424 | -
MNXR48611_i: L-Leucine:tRNA(Leu) ligase (AMP-forming) | H(+) + diphosphate(3-) + AMP + Leu-tRNA(Leu) <=> L-leucine zwitterion + ATP + tRNA(Leu) | intracellular | 6.1.1.4 | LLKF_0834 | -
MNXR48616_i: L-Threonine:tRNA(Thr) ligase (AMP-forming) | H(+) + diphosphate(3-) + AMP + L-threonyl-tRNA(Thr) <=> L-threonine zwitterion + ATP + tRNA(Thr) | intracellular | 6.1.1.3 | LLKF_2104 | -
MNXR48617_i: L-Tryptophan -tRNA(Trp) ligase (AMP-forming) | H(+) + diphosphate(3-) + AMP + L-tryptophyl-tRNA(Trp) <=> ATP + tRNA(Trp) + L-tryptophan zwitterion | intracellular | 6.1.1.2 | LLKF_0042 | -
MNXR39679_i: L-Tyrosine:tRNA(Tyr) ligase (AMP-forming) | H(+) + diphosphate(3-) + AMP + L-tyrosyl-tRNA(Tyr) <=> ATP + L-tyrosine zwitterion + tRNA(Tyr) | intracellular | 6.1.1.1 | LLKF_0436 | -
MNXR39691_i: L-proline:tRNA(Pro) ligase (AMP-forming) | H(+) + diphosphate(3-) + AMP + L-prolyl-tRNA(Pro) <=> L-proline + ATP + tRNA(Pro) | intracellular | 6.1.1.15 | LLKF_2377 | -